Glycerolipid metabolism in Alistipes inops == Tidjanibacter massiliensis (metagenomic species pangenome msp_0230)
Subsystem of Gut microbiome atlas model msp_0230, a genome-scale metabolic model of Alistipes inops == Tidjanibacter massiliensis (metagenomic species pangenome msp_0230). It holds 10 reactions.
The model file names no subsystems; reactions are grouped by the subsystem or pathway that their identifiers have in BiGG, VMH, KEGG or MetaCyc, so a group may be only a fragment of its pathway.

1. Glycerol:NAD+ oxidoreductase (rxn00763), EC 1.1.1.1, 1.1.1.2, 1.1.1.21, 1.1.1.72
   NADH + H+ + D-Glyceraldehyde → NAD + Glycerol  (cytosol)

2. Glycerol:NADP+ oxidoreductase (rxn00765), EC 1.1.1.1, 1.1.1.2, 1.1.1.21, 1.1.1.72
   NADPH + H+ + D-Glyceraldehyde → NADP + Glycerol  (cytosol)

3. D-Glyceraldehyde:NAD+ oxidoreductase (rxn01286), EC 1.2.1.3
   H2O + NAD + D-Glyceraldehyde → NADH + 2 H+ + Glycerate  (cytosol)

4. acyl-CoA:sn-glycerol-3-phosphate 1-O-acyltransferase (rxn05901), EC 2.3.1.15
   Glycerol-3-phosphate + Acyl-CoA → CoA + 1-Acyl-sn-glycerol 3-phosphate  (cytosol)

5. 1-acylglycerol-3-phosphate O-acyltransferase (rxn06140), EC 2.3.1.51
   1-Acyl-sn-glycerol 3-phosphate + Acyl-CoA → CoA + 1,2-diacyl-sn-glycerol 3-phosphate  (cytosol)

6. ATP:1,2-diacylglycerol 3-phosphotransferase (rxn06139), EC 2.7.1.107
   ATP + 1,2-Diacyl-sn-glycerol → ADP + 1,2-diacyl-sn-glycerol 3-phosphate  (cytosol)

7. UDPglucose:1,2-diacylglycerol 3-D-glucosyltransferase (rxn06219), EC 2.4.1.157
   UDP-glucose + 1,2-Diacyl-sn-glycerol ⇌ UDP + Glcbeta1->3acyl2Gro  (cytosol)

8. Diglucosyl diacylglycerol synthase (rxn06671), EC 2.4.1.-
   UDP-glucose + Glcbeta1->3acyl2Gro ⇌ UDP + Diglucosyl-diacylglycerol  (cytosol)

9. Phosphatidylglycerol:membrane-derived-oligosaccharide-D-glucose (rxn06850), EC 2.7.8.20
   Phosphatidylglycerol + Diglucosyl-diacylglycerol ⇌ 1,2-Diacyl-sn-glycerol + Glycerophosphoglycoglycerolipid  (cytosol)

10. UDP-sulfoquinovose:diacylglycerol alpha-D-sulfoquinovosyltransferase (rxn07172), EC 2.4.1.-
   UDP-6-sulfoquinovose + 1,2-Diacyl-sn-glycerol ⇌ UDP + SQDG  (cytosol)